Pathway: RNA polymerase - Brucella ceti TE10759-12
KEGG pathway bcet03020
Organism: Brucella ceti TE10759-12 (Prokaryotes > Bacteria > Alphaproteobacteria > Brucella)
Genes are placed on KEGG's reference pathway by orthology. The organism may not use every step.
Only part of this genome's gene assignments is listed here.
Class: Genetic Information Processing > Transcription

Genes:
- V910_100784: DNA-directed RNA polymerase subunit alpha [K03040; EC 2.7.7.6]
- V910_100752: DNA-directed RNA polymerase subunit beta [K03043; EC 2.7.7.6]
- V910_100753: DNA-directed RNA polymerase subunit beta' [K03046; EC 2.7.7.6]
- V910_101323: DNA-directed RNA polymerase subunit omega [K03060; EC 2.7.7.6]
